Pathway: Biosynthesis of secondary metabolites - Mesorhizobium sp. Pch-S (part 2 of 3)
KEGG pathway mesp01110
Organism: Mesorhizobium sp. Pch-S (Prokaryotes > Bacteria > Alphaproteobacteria > Mesorhizobium)
The steps and any description are KEGG's general ones. This genome's genes are matched to them by orthology.

## Ornithine-ammonia cycle (module M00978, partly present)
(5) N-(L-Arginino)succinate <=> L-Arginine. N-(L-Arginino)succinate <=> Fumarate + L-Arginine (R01086, EC 4.3.2.1). Catalysed by argininosuccinate lyase: argH (C1M53_14335).
(6) L-Arginine <=> CO2 + Ammonia. Reaction R13308. No gene is listed for this step.

## Pantothenate biosynthesis, valine/L-aspartate => pantothenate (module M00119, partly present)
(1) L-Valine <=> 3-Methyl-2-oxobutanoic acid. Reaction R01214 (C1M53_00915, C1M53_20185, C1M53_23590), as in step 5 of module M00019.
(2) 3-Methyl-2-oxobutanoic acid <=> 2-Dehydropantoate. 5,10-Methylenetetrahydrofolate + 3-Methyl-2-oxobutanoic acid + H2O <=> Tetrahydrofolate + 2-Dehydropantoate (R01226, EC 2.1.2.11). Catalysed by 3-methyl-2-oxobutanoate hydroxymethyltransferase: panB (C1M53_30215).
(3) 2-Dehydropantoate <=> (R)-Pantoate. (R)-Pantoate + NADP+ <=> 2-Dehydropantoate + NADPH + H+ (R02472, EC 1.1.1.169). Catalysed by 2-dehydropantoate 2-reductase: C1M53_11005.
(4) New starting compound: L-Aspartate <=> beta-Alanine. Reaction R00489. No gene is listed for this step.
(5) (R)-Pantoate + beta-Alanine <=> Pantothenate. ATP + (R)-Pantoate + beta-Alanine <=> AMP + Diphosphate + Pantothenate (R02473, EC 6.3.2.1). Catalysed by pantoate--beta-alanine ligase: C1M53_30220.

## Phenylalanine biosynthesis, chorismate => phenylpyruvate => phenylalanine (module M00024, partly present)
(1) Chorismate <=> Prephenate (R01715, EC 5.4.99.5). Catalysed by chorismate mutase: C1M53_12220.
(2) Prephenate <=> Phenylpyruvate. Prephenate <=> Phenylpyruvate + H2O + CO2 (R01373, EC 4.2.1.51). Catalysed by prephenate dehydratase: C1M53_11180.
(3) Phenylpyruvate <=> L-Phenylalanine. L-Phenylalanine + 2-Oxoglutarate <=> Phenylpyruvate + L-Glutamate (R00694, EC 2.6.1.1, 2.6.1.9). Catalysed by aspartate aminotransferase: C1M53_20440, C1M53_20910, C1M53_20970; aspartate aminotransferase: C1M53_27290; histidinol-phosphate aminotransferase: C1M53_00600, C1M53_14220.

## Trehalose biosynthesis, D-glucose-1P => trehalose (module M00565, partly present)
(1) D-Glucose 1-phosphate <=> ADP-glucose. ATP + D-Glucose 1-phosphate <=> Diphosphate + ADP-glucose (R00948, EC 2.7.7.27). Catalysed by glucose-1-phosphate adenylyltransferase: glgC (C1M53_01070).
(2) ADP-glucose <=> Amylose. ADP-glucose + Amylose <=> ADP + Amylose (R02421, EC 2.4.1.21). Catalysed by starch synthase: C1M53_01065.
(3) Amylose <=> Starch (R02110, EC 2.4.1.18). Catalysed by 1,4-alpha-glucan branching enzyme: C1M53_01075.
(4) Starch <=> Maltodextrin. Reaction R11261. No gene is listed for this step.
(5) Maltodextrin <=> 1-alpha-D-[(1->4)-alpha-D-Glucosyl](n-1)-alpha-D-glucopyranoside. Reaction R01824. No gene is listed for this step.
(6) 1-alpha-D-[(1->4)-alpha-D-Glucosyl](n-1)-alpha-D-glucopyranoside <=> alpha,alpha-Trehalose. Reaction R11256. No gene is listed for this step.

## Aerobactin biosynthesis, lysine => aerobactin (module M00918, partly present)
(1) L-Lysine <=> N6-Hydroxy-L-lysine. L-Lysine + Oxygen + NADPH + H+ <=> N6-Hydroxy-L-lysine + NADP+ + H2O (R00448, EC 1.14.13.59). Catalysed by lysine N6-hydroxylase: C1M53_02775.
(2) N6-Hydroxy-L-lysine <=> N6-Acetyl-N6-hydroxy-L-lysine. Reaction R03168. No gene is listed for this step.
(3) N6-Acetyl-N6-hydroxy-L-lysine + Citrate <=> N2-Citryl-N6-acetyl-N6-hydroxy-L-lysine. Citrate + N6-Acetyl-N6-hydroxy-L-lysine + ATP <=> N2-Citryl-N6-acetyl-N6-hydroxy-L-lysine + AMP + Diphosphate (R10090, EC 6.3.2.38). Catalysed by N2-citryl-N6-acetyl-N6-hydroxylysine synthase: C1M53_02790.
(4) N2-Citryl-N6-acetyl-N6-hydroxy-L-lysine <=> Aerobactin. N2-Citryl-N6-acetyl-N6-hydroxy-L-lysine + N6-Acetyl-N6-hydroxy-L-lysine + ATP <=> Aerobactin + AMP + Diphosphate (R10091, EC 6.3.2.39). Catalysed by aerobactin synthase: C1M53_02780.

## C10-C20 isoprenoid biosynthesis, bacteria (module M00364, partly present)
(1) Dimethylallyl diphosphate + Isopentenyl diphosphate <=> Geranyl diphosphate. Dimethylallyl diphosphate + Isopentenyl diphosphate <=> Diphosphate + Geranyl diphosphate (R01658, EC 2.5.1.1). Catalysed by farnesyl diphosphate synthase: C1M53_14475.
(2) Geranyl diphosphate + Isopentenyl diphosphate <=> trans,trans-Farnesyl diphosphate. Geranyl diphosphate + Isopentenyl diphosphate <=> Diphosphate + trans,trans-Farnesyl diphosphate (R02003, EC 2.5.1.10). Catalysed by farnesyl diphosphate synthase: C1M53_14475.
(3) trans,trans-Farnesyl diphosphate + Isopentenyl diphosphate <=> Geranylgeranyl diphosphate. Reaction R02061. No gene is listed for this step.

## Further reactions
- Acetyl-CoA <=> Acetoacetyl-CoA. 2 Acetyl-CoA <=> CoA + Acetoacetyl-CoA (R00238, EC 2.3.1.9). Catalysed by acetyl-CoA C-acetyltransferase: C1M53_00970, C1M53_06055, C1M53_13760, C1M53_21125.
- (5S,6S)-6-Amino-5-hydroxycyclohexa-1,3-diene-1-carboxylate <=> (1R,6S)-6-Amino-5-oxocyclohex-2-ene-1-carboxylate (R09707, EC 5.3.3.17). Catalysed by trans-2,3-dihydro-3-hydroxyanthranilate isomerase: C1M53_12085, C1M53_23775.
- 5-Methylphenazine-1-carboxylate <=> Pyocyanine. 5-Methylphenazine-1-carboxylate + NADH + Oxygen <=> Pyocyanine + NAD+ + CO2 + H2O (R11346, EC 1.14.13.218). Catalysed by 5-methylphenazine-1-carboxylate 1-monooxygenase: C1M53_21380.
- 2-Phosphoglycolate <=> Glycolate. 2-Phosphoglycolate + H2O <=> Glycolate + Orthophosphate (R01334, EC 3.1.3.18). Catalysed by phosphoglycolate phosphatase: C1M53_09195, C1M53_28620.
- Glycolate + Oxygen <=> Glyoxylate + Hydrogen peroxide (R00475, EC 1.1.3.15). Catalysed by glycolate dehydrogenase FAD-linked subunit: C1M53_04875; glycolate dehydrogenase FAD-binding subunit: C1M53_04860.
- Glyoxylate + L-Glutamate <=> 2-Oxoglutarate + Glycine. Glycine + 2-Oxoglutarate <=> Glyoxylate + L-Glutamate (R00372, EC 2.6.1.44). Catalysed by alanine-glyoxylate transaminase / serine-glyoxylate transaminase / serine-pyruvate transaminase: C1M53_18665.
- Glycine <=> L-Serine. 5,10-Methylenetetrahydrofolate + Glycine + H2O <=> Tetrahydrofolate + L-Serine (R00945, EC 2.1.2.1). Catalysed by glycine hydroxymethyltransferase: glyA (C1M53_18825), glyA (C1M53_24940).
- L-Serine + Glyoxylate <=> Hydroxypyruvate + Glycine (R00588, EC 2.6.1.45). Catalysed by alanine-glyoxylate transaminase / serine-glyoxylate transaminase / serine-pyruvate transaminase: C1M53_18665.
- Hydroxypyruvate <=> D-Glycerate. D-Glycerate + NAD+ <=> Hydroxypyruvate + NADH + H+ (R01388, EC 1.1.1.26, 1.1.1.81). Catalysed by glyoxylate reductase: C1M53_01910; glyoxylate/hydroxypyruvate reductase: C1M53_11220.
- Hydroxypyruvate <=> D-Glycerate. D-Glycerate + NADP+ <=> Hydroxypyruvate + NADPH + H+ (R01392, EC 1.1.1.79, 1.1.1.81). Catalysed by glyoxylate/hydroxypyruvate reductase: C1M53_11220.
- Glycine <=> Ammonia. Glycine + Tetrahydrofolate + NAD+ <=> 5,10-Methylenetetrahydrofolate + Ammonia + CO2 + NADH + H+ (R01221, EC 1.4.1.27). Catalysed by glycine cleavage system P protein (glycine dehydrogenase): gcvP (C1M53_25110); dihydrolipoyl dehydrogenase: lpdA (C1M53_11685), C1M53_11955, lpdA (C1M53_27215); glycine cleavage system T protein (aminomethyltransferase): C1M53_18710, C1M53_18780, C1M53_25120; glycine cleavage system H protein: gcvH (C1M53_25115).
- Demethylmenaquinol <=> Menaquinol. Demethylmenaquinol + S-Adenosyl-L-methionine <=> Menaquinol + S-Adenosyl-L-homocysteine (R09736, EC 2.1.1.163). Catalysed by demethylmenaquinone methyltransferase / 2-methoxy-6-polyprenyl-1,4-benzoquinol methylase: C1M53_17580.
- D-Mannose 6-phosphate <=> D-Mannose 1-phosphate (R01818, EC 5.4.2.8). Catalysed by phosphomannomutase / phosphoglucomutase: C1M53_01000.
- L-Galactose <=> L-Galactono-1,4-lactone. L-Galactose + NAD+ <=> L-Galactono-1,4-lactone + NADH + H+ (R07675, EC 1.1.1.122). Catalysed by D-threo-aldose 1-dehydrogenase: C1M53_16640.
- Glycine <=> 5-Aminolevulinate. Succinyl-CoA + Glycine <=> 5-Aminolevulinate + CoA + CO2 (R00830, EC 2.3.1.37). Catalysed by 5-aminolevulinate synthase: hemA (C1M53_23615).
- Anthranilate <=> Anthraniloyl-CoA. ATP + Anthranilate + CoA <=> AMP + Diphosphate + Anthraniloyl-CoA (R00982, EC 6.2.1.32). Catalysed by 2-aminobenzoate-CoA ligase: C1M53_03330.
- Anthraniloyl-CoA <=> 2-Methylquinolin-4-ol. Anthraniloyl-CoA + 2 Malonyl-CoA <=> 2-Methylquinolin-4-ol + 3 CO2 + 3 CoA (R12049, EC 2.3.1.-). Catalysed by acyl carrier protein: C1M53_26015.
- Indoleglycerol phosphate <=> Indole. Indoleglycerol phosphate <=> Indole + D-Glyceraldehyde 3-phosphate (R02340, EC 4.2.1.20). Catalysed by tryptophan synthase alpha chain: C1M53_07575, C1M53_09950; tryptophan synthase beta chain: trpB; tryptophan synthase beta chain: trpB.
- L-Methionine <=> S-Adenosyl-L-methionine. Orthophosphate + Diphosphate + S-Adenosyl-L-methionine <=> ATP + L-Methionine + H2O (R00177, EC 2.5.1.6). Catalysed by S-adenosylmethionine synthetase: C1M53_02060.
- Phosphoenolpyruvate <=> 3-Phosphonopyruvate (R00661, EC 5.4.2.9). Catalysed by phosphoenolpyruvate phosphomutase: C1M53_20905, aepX (C1M53_20975).
- L-Tryptophan <=> Tryptamine. L-Tryptophan <=> Tryptamine + CO2 (R00685, EC 4.1.1.105, 4.1.1.28). Catalysed by aromatic-L-amino-acid/L-tryptophan decarboxylase: C1M53_25345.
- L-Arogenate <=> L-Tyrosine. L-Arogenate + NAD+ <=> L-Tyrosine + CO2 + NADH + H+ (R00732, EC 1.3.1.43). Catalysed by cyclohexadieny/prephenate dehydrogenase: C1M53_14225.
- L-Arogenate <=> L-Phenylalanine. L-Arogenate <=> L-Phenylalanine + H2O + CO2 (R00691, EC 4.2.1.51). Catalysed by prephenate dehydratase: C1M53_11180.
- L-Glutamate + L-Cysteine => gamma-L-Glutamyl-L-cysteine. ATP + L-Glutamate + L-Cysteine <=> ADP + Orthophosphate + gamma-L-Glutamyl-L-cysteine (R00894, EC 6.3.2.2). Catalysed by glutamate---cysteine ligase: C1M53_05115.
- trans,trans-Farnesyl diphosphate <=> di-trans,poly-cis-Undecaprenyl diphosphate. trans,trans-Farnesyl diphosphate + 8 Isopentenyl diphosphate <=> di-trans,poly-cis-Undecaprenyl diphosphate + 8 Diphosphate (R06447, EC 2.5.1.31). Catalysed by undecaprenyl diphosphate synthase: C1M53_26995.
- trans,trans-Farnesyl diphosphate <=> all-trans-Octaprenyl diphosphate. trans,trans-Farnesyl diphosphate + 5 Isopentenyl diphosphate <=> all-trans-Octaprenyl diphosphate + 5 Diphosphate (R09248, EC 2.5.1.90). Catalysed by octaprenyl-diphosphate synthase: C1M53_01745.
- Acyl-carrier protein + Malonyl-CoA <=> Malonyl-[acyl-carrier protein]. Malonyl-CoA + Acyl-carrier protein <=> CoA + Malonyl-[acyl-carrier protein] (R01626, EC 2.3.1.39). Catalysed by [acyl-carrier-protein] S-malonyltransferase: fabD (C1M53_26005).
- Acetyl-CoA <=> Malonyl-CoA. ATP + Acetyl-CoA + HCO3- <=> ADP + Orthophosphate + Malonyl-CoA (R00742, EC 6.4.1.2). Catalysed by acetyl-CoA carboxylase, biotin carboxylase subunit: C1M53_05045, accC (C1M53_30195); acetyl-CoA carboxylase carboxyl transferase subunit beta: C1M53_09955; acetyl-CoA carboxylase biotin carboxyl carrier protein: C1M53_05050, C1M53_30190.
- Acetaldehyde <=> Acetate. Acetaldehyde + NAD+ + H2O <=> Acetate + NADH + H+ (R00710, EC 1.2.1.3). Catalysed by aldehyde dehydrogenase (NAD+): C1M53_03060, C1M53_05335, C1M53_21185.
- Acetate <=> Acetyl-CoA. ATP + Acetate + CoA <=> AMP + Diphosphate + Acetyl-CoA (R00235, EC 6.2.1.1). Catalysed by acetyl-CoA synthetase: acs (C1M53_12690), C1M53_16580.
- cis-beta-D-Glucosyl-2-hydroxycinnamate <=> cis-2-Hydroxycinnamate. cis-beta-D-Glucosyl-2-hydroxycinnamate + H2O <=> cis-2-Hydroxycinnamate + D-Glucose (R04998, EC 3.2.1.21). Catalysed by beta-glucosidase: C1M53_08520, C1M53_18195.
- Malonyl-CoA <=> Dodecanoyl-[acyl-carrier protein]. Malonyl-CoA + Acetyl-CoA <=> Dodecanoyl-[acyl-carrier protein] (R11671). Catalysed by 3-oxoacyl-[acyl-carrier protein] reductase: C1M53_08120, C1M53_08735, fabG (C1M53_26010), C1M53_26970, C1M53_28120, C1M53_28475, C1M53_28710, C1M53_28890; enoyl-[acyl-carrier protein] reductase I: C1M53_01600, C1M53_01935; [acyl-carrier-protein] S-malonyltransferase: fabD.
- L-Aspartate <=> Oxaloacetate. L-Aspartate + 2-Oxoglutarate <=> Oxaloacetate + L-Glutamate (R00355, EC 2.6.1.1). Catalysed by aspartate aminotransferase: C1M53_20440, C1M53_20910, C1M53_20970; aspartate aminotransferase: C1M53_27290.
- Oxaloacetate <=> Phosphoenolpyruvate. ATP + Oxaloacetate <=> ADP + Phosphoenolpyruvate + CO2 (R00341, EC 4.1.1.49). Catalysed by phosphoenolpyruvate carboxykinase (ATP): C1M53_10035.
- Phosphoenolpyruvate + Glycerone <=> Pyruvate + Glycerone phosphate (R01012, EC 2.7.1.121). Catalysed by phosphoenolpyruvate---glycerone phosphotransferase subunit DhaK: C1M53_16405.
- Pyruvate <=> Phosphoenolpyruvate. ATP + Pyruvate <=> ADP + Phosphoenolpyruvate (R00200, EC 2.7.1.40). Catalysed by pyruvate kinase: pyk (C1M53_14420).
- Pyruvate <=> Acetyl-CoA. Pyruvate + CoA + NAD+ <=> Acetyl-CoA + CO2 + NADH + H+ (R00209, EC 1.2.1.104). Catalysed by pyruvate dehydrogenase E1 component subunit alpha: pdhA (C1M53_27195); pyruvate dehydrogenase E1 component subunit beta: C1M53_27200; dihydrolipoyl dehydrogenase: lpdA, C1M53_11955; pyruvate dehydrogenase E2 component (dihydrolipoyllysine-residue acetyltransferase): C1M53_03720, C1M53_27205.
- Sinapyl alcohol <=> Syringyl lignin (R03919, EC 1.11.1.21). Catalysed by catalase-peroxidase: katG (C1M53_04765).
- 3,4-Dihydroxy-L-phenylalanine <=> Dopamine. 3,4-Dihydroxy-L-phenylalanine <=> Dopamine + CO2 (R02080, EC 4.1.1.28). Catalysed by aromatic-L-amino-acid/L-tryptophan decarboxylase: C1M53_25345.
- Dopamine <=> 3,4-Dihydroxyphenylacetaldehyde. Dopamine + H2O + Oxygen <=> 3,4-Dihydroxyphenylacetaldehyde + Ammonia + Hydrogen peroxide (R04300, EC 1.4.3.4). Catalysed by monoamine oxidase: C1M53_13720, C1M53_24600.
- L-Tyrosine <=> 3,4-Dihydroxy-L-phenylalanine. L-Tyrosine + Oxygen <=> 3,4-Dihydroxy-L-phenylalanine + H2O (R00731, EC 1.14.18.1). Catalysed by tyrosinase: C1M53_19375.
- L-Tyrosine <=> 3-(4-Hydroxyphenyl)pyruvate. L-Tyrosine + 2-Oxoglutarate <=> 3-(4-Hydroxyphenyl)pyruvate + L-Glutamate (R00734, EC 2.6.1.1, 2.6.1.9). Catalysed by aspartate aminotransferase: C1M53_20440, C1M53_20910, C1M53_20970; aspartate aminotransferase: C1M53_27290; histidinol-phosphate aminotransferase: C1M53_00600, C1M53_14220.
- L-Tyrosine <=> Tyramine. L-Tyrosine <=> Tyramine + CO2 (R00736, EC 4.1.1.28). Catalysed by aromatic-L-amino-acid/L-tryptophan decarboxylase: C1M53_25345.
- Tyramine <=> Dopamine. Tyramine + Oxygen + NADH + H+ <=> Dopamine + NAD+ + H2O (R02383, EC 1.14.18.1). Catalysed by tyrosinase: C1M53_19375.
- Coniferyl alcohol <=> Guaiacyl lignin (R02596, EC 1.11.1.21). Catalysed by catalase-peroxidase: katG.
- 4-Coumaryl alcohol <=> p-Hydroxyphenyl lignin (R04007, EC 1.11.1.21). Catalysed by catalase-peroxidase: katG.
- Dimethylallyl diphosphate <=> 1-Hydroxy-2-methyl-2-butenyl 4-diphosphate. Dimethylallyl diphosphate + 2 Oxidized ferredoxin + H2O <=> 1-Hydroxy-2-methyl-2-butenyl 4-diphosphate + 2 Reduced ferredoxin + 2 H+ (R08210, EC 1.17.7.4). Catalysed by 4-hydroxy-3-methylbut-2-en-1-yl diphosphate reductase: ispH.
- Menaquinone <=> Menaquinol. Menaquinone + H+ + NADH <=> Menaquinol + NAD+ (R02964, EC 1.6.5.2). Catalysed by NAD(P)H dehydrogenase (quinone): C1M53_11390; NAD(P)H dehydrogenase (quinone): C1M53_20855, C1M53_20900, C1M53_30515.
- Phenazine-1-carboxylate <=> 1-Hydroxyphenazine. Phenazine-1-carboxylate + NADH + Oxygen + H+ <=> 1-Hydroxyphenazine + NAD+ + CO2 + H2O (R11578, EC 1.14.13.218). Catalysed by 5-methylphenazine-1-carboxylate 1-monooxygenase: C1M53_21380.
- Phylloquinol <=> Phylloquinone. Phylloquinone + NADH + H+ <=> Phylloquinol + NAD+ (R03816, EC 1.6.5.2). Catalysed by NAD(P)H dehydrogenase (quinone): C1M53_11390; NAD(P)H dehydrogenase (quinone): C1M53_20855, C1M53_20900, C1M53_30515.
- Diacetyl <=> (S)-Acetoin. Diacetyl + NADH + H+ <=> (S)-Acetoin + NAD+ (R09078, EC 1.1.1.304). Catalysed by meso-butanediol dehydrogenase / (S,S)-butanediol dehydrogenase / diacetyl reductase: C1M53_17390.
- 2-Oxoglutarate <=> Succinyl-CoA. 2-Oxoglutarate + CoA + NAD+ <=> Succinyl-CoA + CO2 + NADH + H+ (R08549, EC 1.2.1.105). Catalysed by 2-oxoglutarate dehydrogenase E1 component: sucA (C1M53_11990); dihydrolipoyl dehydrogenase: lpdA, C1M53_11955; 2-oxoglutarate dehydrogenase E2 component (dihydrolipoamide succinyltransferase): C1M53_11985.
- L-Glutamate <=> 2-Oxoglutarate. 2 L-Glutamate + NADP+ <=> L-Glutamine + 2-Oxoglutarate + NADPH + H+ (R00114, EC 1.4.1.13). Catalysed by glutamate synthase (NADPH) large chain: C1M53_17930.
- L-Glutamate <=> L-Glutamyl 5-phosphate. ATP + L-Glutamate <=> ADP + L-Glutamyl 5-phosphate (R00239, EC 2.7.2.11). Catalysed by glutamate 5-kinase: C1M53_13105.
- N-Acetyl-L-glutamate <=> N-Acetyl-L-glutamate 5-phosphate. ATP + N-Acetyl-L-glutamate <=> ADP + N-Acetyl-L-glutamate 5-phosphate (R02649, EC 2.7.2.8). Catalysed by acetylglutamate kinase: argB (C1M53_10960).
- Uroporphyrinogen I <=> Coproporphyrinogen I. Uroporphyrinogen I <=> Coproporphyrinogen I + 4 CO2 (R04972, EC 4.1.1.37). Catalysed by uroporphyrinogen decarboxylase: C1M53_11620.
- Heme <=> Heme O. Heme + H2O + trans,trans-Farnesyl diphosphate <=> Heme O + Diphosphate (R07411, EC 2.5.1.141). Catalysed by heme o synthase: C1M53_01465.
- Heme O <=> Heme A. Heme O + H2O + 2 Acceptor <=> Heme A + 2 Reduced acceptor (R07412, EC 1.17.99.9). Catalysed by heme a synthase: C1M53_29095.
- Heme <=> Biliverdin-IX-delta. Heme + 3 Reduced acceptor + 3 Oxygen <=> Biliverdin-IX-delta + CO + Fe2+ + 3 Acceptor + 3 H2O (R11816, EC 1.14.99.58). Catalysed by heme oxygenase (biliverdin-IX-beta and delta-forming): C1M53_19570.
- 3-Phospho-D-glycerate <=> 3-Phospho-D-glyceroyl phosphate. ATP + 3-Phospho-D-glycerate <=> ADP + 3-Phospho-D-glyceroyl phosphate (R01512, EC 2.7.2.3). Catalysed by phosphoglycerate kinase: pgk (C1M53_14605).
- 3-Phospho-D-glycerate <=> 3-Phosphonooxypyruvate. 3-Phospho-D-glycerate + NAD+ <=> 3-Phosphonooxypyruvate + NADH + H+ (R01513, EC 1.1.1.95). Catalysed by D-3-phosphoglycerate dehydrogenase / 2-oxoglutarate reductase: C1M53_13470, C1M53_17405.
- L-Serine <=> Pyruvate. L-Serine <=> Pyruvate + Ammonia (R00220, EC 4.3.1.17, 4.3.1.19). Catalysed by L-serine dehydratase: C1M53_26850; threonine dehydratase: C1M53_02285, eutB (C1M53_04405), C1M53_14310, C1M53_29770, C1M53_30350.
- L-Serine <=> O-Phospho-L-serine. O-Phospho-L-serine + H2O <=> L-Serine + Orthophosphate (R00582, EC 3.1.3.3). Catalysed by phosphoserine phosphatase: serB (C1M53_22925).
- O-Phospho-L-serine <=> 3-Phosphonooxypyruvate. O-Phospho-L-serine + 2-Oxoglutarate <=> 3-Phosphonooxypyruvate + L-Glutamate (R04173, EC 2.6.1.52). Catalysed by phosphoserine aminotransferase: C1M53_13475.
- L-Serine <=> L-Cysteine. L-Serine + Hydrogen sulfide <=> L-Cysteine + H2O (R00891, EC 4.2.1.22). Catalysed by cystathionine beta-synthase: C1M53_03470, C1M53_05260.
- L-Serine <=> L-Cystathionine. L-Serine + L-Homocysteine <=> L-Cystathionine + H2O (R01290, EC 4.2.1.22). Catalysed by cystathionine beta-synthase: C1M53_03470, C1M53_05260.
- L-Cystathionine <=> L-Cysteine. L-Cystathionine + H2O <=> L-Cysteine + Ammonia + 2-Oxobutanoate (R01001, EC 4.4.1.1). Catalysed by cystathionine gamma-lyase: C1M53_03475, C1M53_22405.
- L-Cystathionine <=> L-Homocysteine. L-Cystathionine + H2O <=> L-Homocysteine + Ammonia + Pyruvate (R01286, EC 4.4.1.13). Catalysed by cysteine-S-conjugate beta-lyase: C1M53_15525, C1M53_21030, C1M53_25405, C1M53_29745; cysteine-S-conjugate beta-lyase: C1M53_08825.
- L-Homocysteine <=> L-Methionine. 5-Methyltetrahydrofolate + L-Homocysteine <=> Tetrahydrofolate + L-Methionine (R00946, EC 2.1.1.13). Catalysed by 5-methyltetrahydrofolate--homocysteine methyltransferase: C1M53_23340, C1M53_24355, C1M53_24445.
- 2-(2'-Methylthio)ethylmalic acid <=> 3-(2'-Methylthio)ethylmalic acid (R08620, EC 4.2.1.170). Catalysed by 3-isopropylmalate/(R)-2-methylmalate dehydratase large subunit: leuC.
- 2-Oxo-5-methylthiopentanoic acid <=> Homomethionine. 2-Oxo-5-methylthiopentanoic acid + L-Amino acid <=> Homomethionine + 2-Oxo acid (R08622, EC 2.6.1.-). Catalysed by branched-chain amino acid aminotransferase: C1M53_00915, C1M53_20185, C1M53_23590.
- L-Homocysteine <=> L-Methionine. 5-Methyltetrahydropteroyltri-L-glutamate + L-Homocysteine <=> Tetrahydropteroyltri-L-glutamate + L-Methionine (R04405, EC 2.1.1.14). Catalysed by 5-methyltetrahydropteroyltriglutamate--homocysteine methyltransferase: C1M53_23290.
- D-Glycerate <=> 2-Phospho-D-glycerate. D-Glycerate + ATP <=> 2-Phospho-D-glycerate + ADP (R08572, EC 2.7.1.165). Catalysed by glycerate 2-kinase: C1M53_02865.
- 2-Phospho-D-glycerate <=> Phosphoenolpyruvate. 2-Phospho-D-glycerate <=> Phosphoenolpyruvate + H2O (R00658, EC 4.2.1.11). Catalysed by enolase 1/2/3: C1M53_27180.
- 2-Phospho-D-glycerate <=> 3-Phospho-D-glycerate (R01518, EC 5.4.2.11). Catalysed by 2,3-bisphosphoglycerate-dependent phosphoglycerate mutase: C1M53_10490; 2,3-bisphosphoglycerate-dependent phosphoglycerate mutase: C1M53_15335.
- Ammonia <=> Carbamoyl phosphate. ATP + Ammonia + HCO3- <=> ADP + Carbamoyl phosphate + H2O (R00150, EC 2.7.2.2). Catalysed by carbamate kinase: arcC (C1M53_16195).
- Ammonia <=> L-Glutamine. L-Glutamine + H2O <=> L-Glutamate + Ammonia (R00256, EC 3.5.1.2, 6.3.5.5). Catalysed by carbamoyl-phosphate synthase large subunit: C1M53_20500; carbamoyl-phosphate synthase small subunit: C1M53_20635; phosphoribosylformylglycinamidine synthase subunit PurQ / glutaminase: C1M53_31015.
- L-Proline <=> (S)-1-Pyrroline-5-carboxylate. L-Proline + NAD+ <=> (S)-1-Pyrroline-5-carboxylate + NADH + H+ (R01248, EC 1.5.1.2). Catalysed by pyrroline-5-carboxylate reductase: C1M53_00795, C1M53_05390.
- L-Proline <=> (S)-1-Pyrroline-5-carboxylate. L-Proline + NADP+ <=> (S)-1-Pyrroline-5-carboxylate + NADPH + H+ (R01251, EC 1.5.1.2). Catalysed by pyrroline-5-carboxylate reductase: C1M53_00795, C1M53_05390.
- L-Proline <=> (S)-1-Pyrroline-5-carboxylate. L-Proline + Quinone <=> (S)-1-Pyrroline-5-carboxylate + Hydroquinone (R01253, EC 1.5.5.2). Catalysed by RHH-type transcriptional regulator, proline utilization regulon repressor / proline dehydrogenase / delta 1-pyrroline-5-carboxylate dehydrogenase: C1M53_24685.
- ATP + Glycerol <=> ADP + sn-Glycerol 3-phosphate (R00847, EC 2.7.1.30). Catalysed by glycerol kinase: glpK (C1M53_25390).
- ATP + Glycerone <=> ADP + Glycerone phosphate (R01011, EC 2.7.1.29). Catalysed by glycerone kinase: C1M53_23165.
- Links D-Glyceraldehyde and D-Glycerate. D-Glyceraldehyde + NAD+ + H2O <=> D-Glycerate + NADH + H+ (R01752, EC 1.2.1.3). Catalysed by aldehyde dehydrogenase (NAD+): C1M53_03060, C1M53_05335, C1M53_21185.
- CDP-diacylglycerol <=> Phosphatidylserine. CDP-diacylglycerol + L-Serine <=> CMP + Phosphatidylserine (R01800, EC 2.7.8.8). Catalysed by CDP-diacylglycerol---serine O-phosphatidyltransferase: pssA (C1M53_00320), C1M53_20960.
- Phosphatidylserine <=> Phosphatidylethanolamine. Phosphatidylserine <=> Phosphatidylethanolamine + CO2 (R02055, EC 4.1.1.65). Catalysed by phosphatidylserine decarboxylase: C1M53_00325.
- Phosphatidate <=> CDP-diacylglycerol. CTP + Phosphatidate <=> Diphosphate + CDP-diacylglycerol (R01799, EC 2.7.7.41). Catalysed by phosphatidate cytidylyltransferase: C1M53_27000.
- CDP-diacylglycerol <=> Phosphatidylcholine. CDP-diacylglycerol + Choline <=> CMP + Phosphatidylcholine (R05794, EC 2.7.8.24). Catalysed by phosphatidylcholine synthase: C1M53_27805.
- Phosphatidate <=> 1-Acyl-sn-glycerol 3-phosphate. Phosphatidate + CoA <=> 1-Acyl-sn-glycerol 3-phosphate + Acyl-CoA (R02241, EC 2.3.1.51). Catalysed by 1-acyl-sn-glycerol-3-phosphate acyltransferase: C1M53_14285.
- 1,2-Diacyl-sn-glycerol <=> Phosphatidate. ATP + 1,2-Diacyl-sn-glycerol <=> ADP + Phosphatidate (R02240, EC 2.7.1.107). Catalysed by diacylglycerol kinase (ATP): C1M53_28525; diacylglycerol kinase (ATP): C1M53_20315.
- Links Triacylglycerol and 1,2-Diacyl-sn-glycerol. Triacylglycerol + CoA <=> 1,2-Diacyl-sn-glycerol + Acyl-CoA (R02251, EC 2.3.1.20). Catalysed by wax synthase / diacylglycerol O-acyltransferase: C1M53_29030.
- Phosphatidylethanolamine <=> Phosphatidyl-N-methylethanolamine. S-Adenosyl-L-methionine + Phosphatidylethanolamine <=> S-Adenosyl-L-homocysteine + Phosphatidyl-N-methylethanolamine (R02056, EC 2.1.1.17). Catalysed by phosphatidylethanolamine/phosphatidyl-N-methylethanolamine N-methyltransferase: C1M53_08575, C1M53_09445.
- Phosphatidyl-N-methylethanolamine <=> Phosphatidyl-N-dimethylethanolamine. S-Adenosyl-L-methionine + Phosphatidyl-N-methylethanolamine <=> S-Adenosyl-L-homocysteine + Phosphatidyl-N-dimethylethanolamine (R03424, EC 2.1.1.71). Catalysed by phosphatidylethanolamine/phosphatidyl-N-methylethanolamine N-methyltransferase: C1M53_08575, C1M53_09445.
- Phosphatidyl-N-dimethylethanolamine <=> Phosphatidylcholine. S-Adenosyl-L-methionine + Phosphatidyl-N-dimethylethanolamine <=> S-Adenosyl-L-homocysteine + Phosphatidylcholine (R01320, EC 2.1.1.71). Catalysed by phosphatidylethanolamine/phosphatidyl-N-methylethanolamine N-methyltransferase: C1M53_08575, C1M53_09445.
- ADP <=> ATP. ATP + NDP <=> ADP + Nucleoside triphosphate (R00331, EC 2.7.4.6). Catalysed by nucleoside-diphosphate kinase: C1M53_26140.
- L-Glutamate 5-semialdehyde <=> L-Glutamyl 5-phosphate. L-Glutamate 5-semialdehyde + Orthophosphate + NADP+ <=> L-Glutamyl 5-phosphate + NADPH + H+ (R03313, EC 1.2.1.41). Catalysed by glutamate-5-semialdehyde dehydrogenase: C1M53_13110.
- N-Acetyl-L-glutamate 5-semialdehyde <=> N-Acetyl-L-glutamate 5-phosphate. N-Acetyl-L-glutamate 5-semialdehyde + Orthophosphate + NADP+ <=> N-Acetyl-L-glutamate 5-phosphate + NADPH + H+ (R03443, EC 1.2.1.38). Catalysed by N-acetyl-gamma-glutamyl-phosphate reductase: argC (C1M53_29085).
